Cardiolipin Biosynthesis CL(18:2(9Z,12Z)/20:5(5Z,8Z,11Z,14Z,17Z)/14:0/18:2(9Z,12Z)) (SMP0218304)

Organism: Homo sapiens
Category: Metabolite Pathway / Metabolic

Summary:
Cardiolipin (CL) is an important component of the inner mitochondrial membrane where it constitutes about 20% of the total lipid composition. It is essential for the optimal function of numerous enzymes that are involved in mitochondrial energy metabolism (Wikipedia). Cardiolipin biosynthesis occurs mainly in the mitochondria, but there also exists an alternative synthesis route for CDP-diacylglycerol that takes place in the endoplasmic reticulum. This second route may supplement this pathway. All membrane-localized enzymes are coloured dark green in the image. First, dihydroxyacetone phosphate (or glycerone phosphate) from glycolysis is used by the cytosolic enzyme glycerol-3-phosphate dehydrogenase [NAD(+)] to synthesize sn-glycerol 3-phosphate. Second, the mitochondrial outer membrane enzyme glycerol-3-phosphate acyltransferase esterifies an acyl-group to the sn-1 position of sn-glycerol 3-phosphate to form 1-acyl-sn-glycerol 3-phosphate (lysophosphatidic acid or LPA). Third, the enzyme 1-acyl-sn-glycerol-3-phosphate acyltransferase converts LPA into phosphatidic acid (PA or 1,2-diacyl-sn-glycerol 3-phosphate) by esterifying an acyl-group to the sn-2 position of the glycerol backbone. PA is then transferred to the inner mitochondrial membrane to continue cardiolipin synthesis. Fourth, magnesium-dependent phosphatidate cytidylyltransferase catalyzes the conversion of PA into CDP-diacylglycerol. Fifth, CDP-diacylglycerol--glycerol-3-phosphate 3-phosphatidyltransferase synthesizes phosphatidylglycerophosphate (PGP). Sixth, phosphatidylglycerophosphatase and protein-tyrosine phosphatase dephosphorylates PGP to form phosphatidylglycerol (PG). Last, cardiolipin synthase catalyzes the synthesis of cardiolipin by transferring a phosphatidyl group from a second CDP-diacylglycerol to PG. It requires a divalent metal cation cofactor.

References:
PMID 16678169, PMID 21173190, PMID 22409430, PMID 18238778, PMID 16460752, PMID 24549054, PMID 7772607, PMID 14702039, PMID 17974005